Metabolic pathways - Leopardus geoffroyi (Geoffroy's cat) (part 2 of 13)
KEGG pathway lgf01100
Organism: Leopardus geoffroyi (Geoffroy's cat) (Eukaryotes > Animals > Mammals > Carnivora)
The steps and any description are KEGG's general ones. This genome's genes are matched to them by orthology.

N-glycan precursor biosynthesis (module M00055, complete in this genome)
Step 15: (Glc)2 (GlcNAc)2 (Man)9 (PP-Dol)1 <=> (Glc)3 (GlcNAc)2 (Man)9 (PP-Dol)1. Dolichyl D-glucosyl phosphate + G10599 <=> Dolichyl phosphate + G00008 (R06264, EC 2.4.1.256). Catalysed by alpha-1,2-glucosyltransferase: 123590239.

Citrate cycle (TCA cycle, Krebs cycle) (module M00009, complete in this genome)
Step 1: Acetyl-CoA + Oxaloacetate <=> Citrate. Citrate + CoA <=> Acetyl-CoA + H2O + Oxaloacetate (R00351, EC 2.3.3.1). Catalysed by citrate synthase: CS (123590918).
Step 2: Citrate <=> Isocitrate. Citrate <=> cis-Aconitate + H2O (R01325, EC 4.2.1.3). Catalysed by aconitate hydratase: ACO2 (123590972), ACO1 (123593146). Then: Isocitrate <=> cis-Aconitate + H2O (R01900, EC 4.2.1.3). Catalysed by aconitate hydratase: ACO2, ACO1. Alternatively: Citrate <=> Isocitrate (R01324, EC 4.2.1.3). Catalysed by aconitate hydratase: ACO2, ACO1.
Step 3: Isocitrate <=> 2-Oxoglutarate. Isocitrate + NADP+ <=> Oxalosuccinate + NADPH + H+ (R01899, EC 1.1.1.42). Catalysed by isocitrate dehydrogenase: IDH2 (123584464), IDH1 (123599389). Then: Oxalosuccinate <=> 2-Oxoglutarate + CO2 (R00268, EC 1.1.1.42). Catalysed by isocitrate dehydrogenase: IDH2, IDH1. Alternatively: Isocitrate + NADP+ <=> 2-Oxoglutarate + CO2 + NADPH + H+ (R00267, EC 1.1.1.42). Catalysed by isocitrate dehydrogenase: IDH2, IDH1. Alternatively: Isocitrate + NAD+ <=> 2-Oxoglutarate + CO2 + NADH + H+ (R00709, EC 1.1.1.41). Catalysed by isocitrate dehydrogenase (NAD+): IDH3B (123580415), IDH3A (123582378), IDH3G (123595416), 123601491.
Step 4: 2-Oxoglutarate + Enzyme N6-(lipoyl)lysine => [Dihydrolipoyllysine-residue succinyltransferase] S-succinyldihydrolipoyllysine. 2-Oxoglutarate + Thiamin diphosphate <=> 3-Carboxy-1-hydroxypropyl-ThPP + CO2 (R00621, EC 1.2.4.2). Catalysed by 2-oxoglutarate dehydrogenase E1 component: OGDHL (123576752), OGDH (123606153). Then: 3-Carboxy-1-hydroxypropyl-ThPP + Enzyme N6-(lipoyl)lysine <=> [Dihydrolipoyllysine-residue succinyltransferase] S-succinyldihydrolipoyllysine + Thiamin diphosphate (R03316, EC 1.2.4.2). Catalysed by 2-oxoglutarate dehydrogenase E1 component: OGDHL, OGDH. Alternatively: 2-Oxoglutarate + Enzyme N6-(lipoyl)lysine <=> [Dihydrolipoyllysine-residue succinyltransferase] S-succinyldihydrolipoyllysine + CO2 (R01700, EC 1.2.4.2). Catalysed by 2-oxoglutarate dehydrogenase E1 component: OGDHL, OGDH.
Step 5: [Dihydrolipoyllysine-residue succinyltransferase] S-succinyldihydrolipoyllysine => Succinyl-CoA + Enzyme N6-(dihydrolipoyl)lysine. Succinyl-CoA + Enzyme N6-(dihydrolipoyl)lysine <=> CoA + [Dihydrolipoyllysine-residue succinyltransferase] S-succinyldihydrolipoyllysine (R02570, EC 2.3.1.61). Catalysed by 2-oxoglutarate dehydrogenase E2 component (dihydrolipoamide succinyltransferase): DLST (123584080).
Step 6: Enzyme N6-(dihydrolipoyl)lysine <=> Enzyme N6-(lipoyl)lysine. Enzyme N6-(dihydrolipoyl)lysine + NAD+ <=> Enzyme N6-(lipoyl)lysine + NADH + H+ (R07618, EC 1.8.1.4). Catalysed by dihydrolipoyl dehydrogenase: DLD (123606285).
Step 7: Succinyl-CoA <=> Succinate. GTP + Succinate + CoA <=> GDP + Orthophosphate + Succinyl-CoA (R00432, EC 6.2.1.4). Catalysed by succinyl-CoA synthetase alpha subunit: SUCLG1 (123581035); succinyl-CoA synthetase beta subunit: SUCLA2 (123597443), SUCLG2 (123605838). Alternatively: ITP + Succinate + CoA <=> IDP + Orthophosphate + Succinyl-CoA (R00727, EC 6.2.1.4). Catalysed by succinyl-CoA synthetase alpha subunit: SUCLG1; succinyl-CoA synthetase beta subunit: SUCLA2, SUCLG2.
Step 8: Succinate <=> Fumarate. Quinone + Succinate <=> Hydroquinone + Fumarate (R02164, EC 1.3.5.1). Catalysed by succinate dehydrogenase (ubiquinone) flavoprotein subunit: SDHA (123579520); succinate dehydrogenase (ubiquinone) iron-sulfur subunit: SDHB (123597261); succinate dehydrogenase (ubiquinone) cytochrome b560 subunit: SDHC (123586288); succinate dehydrogenase (ubiquinone) membrane anchor subunit: SDHD (123600657).
Step 9: Fumarate <=> (S)-Malate. (S)-Malate <=> Fumarate + H2O (R01082, EC 4.2.1.2). Catalysed by fumarate hydratase, class II: FH (123585204).
Step 10: (S)-Malate <=> Oxaloacetate. (S)-Malate + NAD+ <=> Oxaloacetate + NADH + H+ (R00342, EC 1.1.1.37). Catalysed by malate dehydrogenase: MDH1 (123580851); malate dehydrogenase: MDH2 (123588952).

Pentose phosphate pathway (Pentose phosphate cycle) (module M00004, complete in this genome)
Step 1: beta-D-Glucose 6-phosphate <=> D-Glucono-1,5-lactone 6-phosphate. beta-D-Glucose 6-phosphate + NADP+ <=> D-Glucono-1,5-lactone 6-phosphate + NADPH + H+ (R02736, EC 1.1.1.363, 1.1.1.49). Catalysed by glucose-6-phosphate 1-dehydrogenase: G6PD (123594796); hexose-6-phosphate dehydrogenase: H6PD (123597155). Alternatively: beta-D-Glucose 6-phosphate + NAD+ <=> D-Glucono-1,5-lactone 6-phosphate + NADH + H+ (R10907, EC 1.1.1.363). Catalysed by glucose-6-phosphate 1-dehydrogenase: G6PD.
Step 2: D-Glucono-1,5-lactone 6-phosphate <=> 6-Phospho-D-gluconate. D-Glucono-1,5-lactone 6-phosphate + H2O <=> 6-Phospho-D-gluconate (R02035, EC 3.1.1.31). Catalysed by 6-phosphogluconolactonase: PGLS (123607385); hexose-6-phosphate dehydrogenase: H6PD.
Step 3: 6-Phospho-D-gluconate <=> D-Ribulose 5-phosphate. 6-Phospho-D-gluconate + NADP+ <=> D-Ribulose 5-phosphate + CO2 + NADPH + H+ (R01528, EC 1.1.1.44). Catalysed by 6-phosphogluconate dehydrogenase: PGD (123599802). Alternatively: 6-Phospho-D-gluconate + NAD+ <=> D-Ribulose 5-phosphate + CO2 + NADH + H+ (R10221, EC 1.1.1.343). Catalysed by 6-phosphogluconate dehydrogenase: PGD.
Step 4: D-Ribulose 5-phosphate <=> D-Xylulose 5-phosphate (R01529, EC 5.1.3.1). Catalysed by ribulose-phosphate 3-epimerase: RPE (123599404).
Step 5: From the product of step 3: D-Ribulose 5-phosphate <=> D-Ribose 5-phosphate. D-Ribose 5-phosphate <=> D-Ribulose 5-phosphate (R01056, EC 5.3.1.6). Catalysed by ribose 5-phosphate isomerase A: RPIA (123581096).
Step 6: D-Ribose 5-phosphate + D-Xylulose 5-phosphate <=> Sedoheptulose 7-phosphate + D-Glyceraldehyde 3-phosphate. Sedoheptulose 7-phosphate + D-Glyceraldehyde 3-phosphate <=> D-Ribose 5-phosphate + D-Xylulose 5-phosphate (R01641, EC 2.2.1.1). Catalysed by transketolase: TKTL2 (123590658), TKTL1 (123594710), TKT (123605744).
Step 7: Sedoheptulose 7-phosphate + D-Glyceraldehyde 3-phosphate <=> D-Erythrose 4-phosphate + D-Fructose 6-phosphate (R08575, EC 2.2.1.2). Catalysed by transaldolase: TALDO1 (123602126).
Step 8: D-Erythrose 4-phosphate + D-Xylulose 5-phosphate <=> D-Fructose 6-phosphate + D-Glyceraldehyde 3-phosphate. D-Fructose 6-phosphate + D-Glyceraldehyde 3-phosphate <=> D-Erythrose 4-phosphate + D-Xylulose 5-phosphate (R01067, EC 2.2.1.1). Catalysed by transketolase: TKTL2, TKTL1, TKT.
Step 9: D-Fructose 6-phosphate <=> alpha-D-Glucose 6-phosphate. alpha-D-Glucose 6-phosphate <=> D-Fructose 6-phosphate (R13199, EC 5.3.1.9). Catalysed by glucose-6-phosphate isomerase: GPI (123579029).
Step 10: alpha-D-Glucose 6-phosphate <=> beta-D-Glucose 6-phosphate (R02739, EC 5.3.1.9). Catalysed by glucose-6-phosphate isomerase: GPI.

Glycolysis (Embden-Meyerhof pathway), glucose => pyruvate (module M00001, complete in this genome)
Step 1: alpha-D-Glucose <=> alpha-D-Glucose 6-phosphate. ATP + alpha-D-Glucose <=> ADP + alpha-D-Glucose 6-phosphate (R01786, EC 2.7.1.1, 2.7.1.2). Catalysed by hexokinase: HK1 (123576612), HKDC1 (123576613), HK2 (123581011), HK3 (123581445); glucokinase: GCK (123606143). Alternatively: alpha-D-Glucose + ADP <=> alpha-D-Glucose 6-phosphate + AMP (R09085, EC 2.7.1.147). Catalysed by ADP-dependent glucokinase: ADPGK (123582746).
Step 2: alpha-D-Glucose 6-phosphate <=> D-Fructose 6-phosphate. Reaction R13199 (GPI), as in step 9 of module M00004.
Step 3: D-Fructose 6-phosphate <=> D-Fructose 1,6-bisphosphate. ATP + D-Fructose 6-phosphate <=> ADP + D-Fructose 1,6-bisphosphate (R00756, EC 2.7.1.11). Catalysed by 6-phosphofructokinase 1: PFKM (123590348), PFKP (123590870), PFKL (123610489).
Step 4: D-Fructose 1,6-bisphosphate <=> Glycerone phosphate + D-Glyceraldehyde 3-phosphate (R01068, EC 4.1.2.13). Catalysed by fructose-bisphosphate aldolase, class I: ALDOA (123589432), ALDOB (123593710), ALDOC (123603256).
Step 5: Glycerone phosphate <=> D-Glyceraldehyde 3-phosphate. D-Glyceraldehyde 3-phosphate <=> Glycerone phosphate (R01015, EC 5.3.1.1). Catalysed by triosephosphate isomerase (TIM): TPI1 (123590178).
Step 6: D-Glyceraldehyde 3-phosphate <=> 3-Phospho-D-glyceroyl phosphate. D-Glyceraldehyde 3-phosphate + Orthophosphate + NAD+ <=> 3-Phospho-D-glyceroyl phosphate + NADH + H+ (R01061, EC 1.2.1.12). Catalysed by glyceraldehyde 3-phosphate dehydrogenase (phosphorylating): 123599585; glyceraldehyde-3-phosphate dehydrogenase (phosphorylating), spermatogenic: GAPDHS (123578260).
Step 7: 3-Phospho-D-glyceroyl phosphate <=> 3-Phospho-D-glycerate. ATP + 3-Phospho-D-glycerate <=> ADP + 3-Phospho-D-glyceroyl phosphate (R01512, EC 2.7.2.3). Catalysed by phosphoglycerate kinase: PGK1 (123595075), PGK2 (123608491).
Step 8: 3-Phospho-D-glycerate <=> 2-Phospho-D-glycerate. 2-Phospho-D-glycerate <=> 3-Phospho-D-glycerate (R01518, EC 5.4.2.11). Catalysed by 2,3-bisphosphoglycerate-dependent phosphoglycerate mutase: PGAM1 (123576902), 123598782, PGAM2 (123606137); bisphosphoglycerate/phosphoglycerate mutase: BPGM (123606902).
Step 9: 2-Phospho-D-glycerate <=> Phosphoenolpyruvate. 2-Phospho-D-glycerate <=> Phosphoenolpyruvate + H2O (R00658, EC 4.2.1.11). Catalysed by enolase 1/2/3: ENO2 (123591715), ENO1 (123597150), ENO3 (123604254); enolase 4: ENO4 (123577123).
Step 10: Phosphoenolpyruvate <=> Pyruvate. ATP + Pyruvate <=> ADP + Phosphoenolpyruvate (R00200, EC 2.7.1.40). Catalysed by pyruvate kinase isozymes R/L: PKLR (123585836).

O-glycan biosynthesis, mannose type (core M3) (module M00872, complete in this genome)
Step 1: Dolichyl phosphate D-mannose + [Protein]-L-serine <=> (Man)1 (Ser/Thr)1. Dolichyl phosphate D-mannose + [Protein]-L-serine <=> Dolichyl phosphate + G13027 (R07620, EC 2.4.1.109). Catalysed by dolichyl-phosphate-mannose-protein mannosyltransferase: POMT2 (123584127), POMT1 (123592770).
Step 2: (Man)1 (Ser/Thr)1 <=> (GlcNAc)1 (Man)1 (Ser/Thr)1. UDP-N-acetyl-D-glucosamine + G13027 <=> UDP + G13087 (R11407, EC 2.4.1.312). Catalysed by protein O-mannose beta-1,4-N-acetylglucosaminyltransferase: POMGNT2 (123575926).
Step 3: (GlcNAc)1 (Man)1 (Ser/Thr)1 <=> O-mannose core M3. G13087 + UDP-N-acetyl-D-galactosamine <=> O-mannose core M3 + UDP (R12292, EC 2.4.1.313). Catalysed by beta-1,3-N-acetylgalactosaminyltransferase 2: B3GALNT2 (123576435).
Step 4: O-mannose core M3 <=> Phospho-core M3. O-mannose core M3 + ATP <=> Phospho-core M3 + ADP (R12293, EC 2.7.1.183). Catalysed by glycoprotein-mannosyl O6-kinase: POMK (123588163).
Step 5: New starting compound: CTP + D-Ribitol 5-phosphate <=> CDP-ribitol. CTP + D-Ribitol 5-phosphate <=> Diphosphate + CDP-ribitol (R02921, EC 2.7.7.40). Catalysed by D-ribitol-5-phosphate cytidylyltransferase: CRPPA (123606504).
Step 6: CDP-ribitol + Phospho-core M3 <=> (GalNAc)1 (GlcNAc)1 (Man)1 (Rib-ol)1 (P)2 (Ser/Thr)1. Phospho-core M3 + CDP-ribitol <=> G13093 + CMP (R12294, EC 2.7.8.-). Catalysed by fukutin: FKTN (123592411).
Step 7: (GalNAc)1 (GlcNAc)1 (Man)1 (Rib-ol)1 (P)2 (Ser/Thr)1 <=> (GalNAc)1 (GlcNAc)1 (Man)1 (Rib-ol)2 (P)3 (Ser/Thr)1. G13093 + CDP-ribitol <=> G13094 + CMP (R12295, EC 2.7.8.-). Catalysed by fukutin-related protein: FKRP (123578145).
Step 8: (GalNAc)1 (GlcNAc)1 (Man)1 (Rib-ol)2 (P)3 (Ser/Thr)1 <=> (GalNAc)1 (GlcNAc)1 (Man)1 (Rib-ol)2 (Xyl)1 (P)3 (Ser/Thr)1. UDP-D-xylose + G13094 <=> UDP + G13095 (R12244, EC 2.4.2.61). Catalysed by alpha-dystroglycan beta1,4-xylosyltransferase: RXYLT1 (123591146).
Step 9: (GalNAc)1 (GlcNAc)1 (Man)1 (Rib-ol)2 (Xyl)1 (P)3 (Ser/Thr)1 <=> (GalNAc)1 (GlcA)1 (GlcNAc)1 (Man)1 (Rib-ol)2 (Xyl)1 (P)3 (Ser/Thr)1. G13095 + UDP-D-glucuronate <=> G13096 + UDP (R12296, EC 2.4.1.-). Catalysed by beta-1,4-glucuronyltransferase 1: B4GAT1 (123602344).
Step 10: (GalNAc)1 (GlcA)1 (GlcNAc)1 (Man)1 (Rib-ol)2 (Xyl)1 (P)3 (Ser/Thr)1 <=> (GalNAc)1 (GlcA)1 (GlcNAc)1 (Man)1 (Rib-ol)2 (Xyl)2 (P)3 (Ser/Thr)1. G13096 + UDP-D-xylose <=> G13097 + UDP (R12297, EC 2.4.2.-). Catalysed by glycosyltransferase-like protein LARGE: LARGE1 (123592216), LARGE2 (123602261).
Step 11: (GalNAc)1 (GlcA)1 (GlcNAc)1 (Man)1 (Rib-ol)2 (Xyl)2 (P)3 (Ser/Thr)1 <=> (GalNAc)1 (GlcA)2 (GlcNAc)1 (Man)1 (Rib-ol)2 (Xyl)2 (P)3 (Ser/Thr)1. G13097 + UDP-D-glucuronate <=> G13098 + UDP (R12298, EC 2.4.1.-). Catalysed by glycosyltransferase-like protein LARGE: LARGE1, LARGE2.

De novo purine biosynthesis, PRPP + glutamine => IMP (module M00048, complete in this genome)
Step 1: 5-Phospho-alpha-D-ribose 1-diphosphate + L-Glutamine <=> 5-Phosphoribosylamine. 5-Phosphoribosylamine + Diphosphate + L-Glutamate <=> L-Glutamine + 5-Phospho-alpha-D-ribose 1-diphosphate + H2O (R01072, EC 2.4.2.14). Catalysed by amidophosphoribosyltransferase: PPAT (123595957).
Step 2: 5-Phosphoribosylamine <=> 5'-Phosphoribosylglycinamide. ATP + 5-Phosphoribosylamine + Glycine <=> ADP + Orthophosphate + 5'-Phosphoribosylglycinamide (R04144, EC 6.3.4.13). Catalysed by phosphoribosylamine--glycine ligase / phosphoribosylglycinamide formyltransferase / phosphoribosylformylglycinamidine cyclo-ligase: GART (123610629).
Step 3: 5'-Phosphoribosylglycinamide <=> 5'-Phosphoribosyl-N-formylglycinamide. 10-Formyltetrahydrofolate + 5'-Phosphoribosylglycinamide <=> Tetrahydrofolate + 5'-Phosphoribosyl-N-formylglycinamide (R04325, EC 2.1.2.2). Catalysed by phosphoribosylamine--glycine ligase / phosphoribosylglycinamide formyltransferase / phosphoribosylformylglycinamidine cyclo-ligase: GART.
Step 4: 5'-Phosphoribosyl-N-formylglycinamide <=> 2-(Formamido)-N1-(5'-phosphoribosyl)acetamidine. ATP + 5'-Phosphoribosyl-N-formylglycinamide + L-Glutamine + H2O <=> ADP + Orthophosphate + 2-(Formamido)-N1-(5'-phosphoribosyl)acetamidine + L-Glutamate (R04463, EC 6.3.5.3). Catalysed by phosphoribosylformylglycinamidine synthase: PFAS (123604364).
Step 5: 2-(Formamido)-N1-(5'-phosphoribosyl)acetamidine <=> Aminoimidazole ribotide. ATP + 2-(Formamido)-N1-(5'-phosphoribosyl)acetamidine <=> ADP + Orthophosphate + Aminoimidazole ribotide (R04208, EC 6.3.3.1). Catalysed by phosphoribosylamine--glycine ligase / phosphoribosylglycinamide formyltransferase / phosphoribosylformylglycinamidine cyclo-ligase: GART.
Step 6: Aminoimidazole ribotide <=> 5-Carboxyamino-1-(5-phospho-D-ribosyl)imidazole. Reaction R07404. No gene is listed for this step.
Step 7: 5-Carboxyamino-1-(5-phospho-D-ribosyl)imidazole <=> 1-(5-Phospho-D-ribosyl)-5-amino-4-imidazolecarboxylate. Reaction R07405. No gene is listed for this step.
- Alternative to steps 6-7: Aminoimidazole ribotide <=> 1-(5-Phospho-D-ribosyl)-5-amino-4-imidazolecarboxylate. 1-(5-Phospho-D-ribosyl)-5-amino-4-imidazolecarboxylate <=> Aminoimidazole ribotide + CO2 (R04209, EC 4.1.1.21). Catalysed by phosphoribosylaminoimidazole carboxylase / phosphoribosylaminoimidazole-succinocarboxamide synthase: PAICS (123595955).
Step 8: 1-(5-Phospho-D-ribosyl)-5-amino-4-imidazolecarboxylate <=> 1-(5'-Phosphoribosyl)-5-amino-4-(N-succinocarboxamide)-imidazole. ATP + 1-(5-Phospho-D-ribosyl)-5-amino-4-imidazolecarboxylate + L-Aspartate <=> ADP + Orthophosphate + 1-(5'-Phosphoribosyl)-5-amino-4-(N-succinocarboxamide)-imidazole (R04591, EC 6.3.2.6). Catalysed by phosphoribosylaminoimidazole carboxylase / phosphoribosylaminoimidazole-succinocarboxamide synthase: PAICS.
Step 9: 1-(5'-Phosphoribosyl)-5-amino-4-(N-succinocarboxamide)-imidazole <=> 1-(5'-Phosphoribosyl)-5-amino-4-imidazolecarboxamide. 1-(5'-Phosphoribosyl)-5-amino-4-(N-succinocarboxamide)-imidazole <=> Fumarate + 1-(5'-Phosphoribosyl)-5-amino-4-imidazolecarboxamide (R04559, EC 4.3.2.2). Catalysed by adenylosuccinate lyase: ADSL (123591516).
Step 10: 1-(5'-Phosphoribosyl)-5-amino-4-imidazolecarboxamide <=> 1-(5'-Phosphoribosyl)-5-formamido-4-imidazolecarboxamide. 10-Formyltetrahydrofolate + 1-(5'-Phosphoribosyl)-5-amino-4-imidazolecarboxamide <=> Tetrahydrofolate + 1-(5'-Phosphoribosyl)-5-formamido-4-imidazolecarboxamide (R04560, EC 2.1.2.3). Catalysed by phosphoribosylaminoimidazolecarboxamide formyltransferase / IMP cyclohydrolase: ATIC (123599426).
Step 11: 1-(5'-Phosphoribosyl)-5-formamido-4-imidazolecarboxamide <=> IMP. IMP + H2O <=> 1-(5'-Phosphoribosyl)-5-formamido-4-imidazolecarboxamide (R01127, EC 3.5.4.10). Catalysed by phosphoribosylaminoimidazolecarboxamide formyltransferase / IMP cyclohydrolase: ATIC.

Lysine degradation, lysine => saccharopine => acetoacetyl-CoA (module M00032, complete in this genome)
Step 1: L-Lysine <=> N6-(L-1,3-Dicarboxypropyl)-L-lysine. N6-(L-1,3-Dicarboxypropyl)-L-lysine + NADP+ + H2O <=> L-Lysine + 2-Oxoglutarate + NADPH + H+ (R00716, EC 1.5.1.8). Catalysed by alpha-aminoadipic semialdehyde synthase: AASS (123606776).
Step 2: N6-(L-1,3-Dicarboxypropyl)-L-lysine <=> L-2-Aminoadipate 6-semialdehyde. N6-(L-1,3-Dicarboxypropyl)-L-lysine + NAD+ + H2O <=> L-Glutamate + L-2-Aminoadipate 6-semialdehyde + NADH + H+ (R02313, EC 1.5.1.9). Catalysed by alpha-aminoadipic semialdehyde synthase: AASS.
Step 3: L-2-Aminoadipate 6-semialdehyde <=> L-2-Aminoadipate. L-2-Aminoadipate 6-semialdehyde + NAD+ + H2O <=> L-2-Aminoadipate + NADH + H+ (R03102, EC 1.2.1.31). Catalysed by aldehyde dehydrogenase family 7 member A1: ALDH7A1 (123602943). Alternatively: L-2-Aminoadipate 6-semialdehyde + NADP+ + H2O <=> L-2-Aminoadipate + NADPH + H+ (R03103, EC 1.2.1.31). Catalysed by aldehyde dehydrogenase family 7 member A1: ALDH7A1.
Step 4: L-2-Aminoadipate <=> 2-Oxoadipate. L-2-Aminoadipate + 2-Oxoglutarate <=> 2-Oxoadipate + L-Glutamate (R01939, EC 2.6.1.39). Catalysed by kynurenine/2-aminoadipate aminotransferase: AADAT (123590212).
Step 5: 2-Oxoadipate + Enzyme N6-(lipoyl)lysine => [Dihydrolipoyllysine-residue succinyltransferase] S-glutaryldihydrolipoyllysine. 2-Oxoadipate + Enzyme N6-(lipoyl)lysine <=> [Dihydrolipoyllysine-residue succinyltransferase] S-glutaryldihydrolipoyllysine + CO2 (R01940, EC 1.2.4.-). Catalysed by 2-oxoadipate dehydrogenase E1 component: DHTKD1 (123590096). Alternatively: 2-Oxoadipate + Thiamin diphosphate <=> 4-Carboxy-1-hydroxybutyryl-ThPP + CO2 (R13166, EC 1.2.4.-). Catalysed by 2-oxoadipate dehydrogenase E1 component: DHTKD1. Then: 4-Carboxy-1-hydroxybutyryl-ThPP + Enzyme N6-(lipoyl)lysine <=> [Dihydrolipoyllysine-residue succinyltransferase] S-glutaryldihydrolipoyllysine + Thiamin diphosphate (R13167, EC 1.2.4.-). Catalysed by 2-oxoadipate dehydrogenase E1 component: DHTKD1.
Step 6: [Dihydrolipoyllysine-residue succinyltransferase] S-glutaryldihydrolipoyllysine => Glutaryl-CoA. Glutaryl-CoA + Enzyme N6-(dihydrolipoyl)lysine <=> CoA + [Dihydrolipoyllysine-residue succinyltransferase] S-glutaryldihydrolipoyllysine (R02571, EC 2.3.1.61). Catalysed by 2-oxoglutarate dehydrogenase E2 component (dihydrolipoamide succinyltransferase): DLST.
- Alternative to steps 5-6: 2-Oxoadipate <=> Glutaryl-CoA. 2-Oxoadipate + CoA + NAD+ <=> Glutaryl-CoA + CO2 + NADH + H+ (R01933, EC 1.2.1.-). Catalysed by dihydrolipoyl dehydrogenase: DLD; 2-oxoglutarate dehydrogenase E2 component (dihydrolipoamide succinyltransferase): DLST; 2-oxoadipate dehydrogenase E1 component: DHTKD1.
Step 7: New starting compound: Enzyme N6-(dihydrolipoyl)lysine <=> Enzyme N6-(lipoyl)lysine. Reaction R07618 (DLD), as in step 6 of module M00009.
Step 8: From the product of step 6: Glutaryl-CoA <=> Crotonoyl-CoA. Glutaryl-CoA + Electron-transferring flavoprotein <=> Crotonoyl-CoA + Reduced electron-transferring flavoprotein + CO2 (R02488, EC 1.3.8.6). Catalysed by glutaryl-CoA dehydrogenase: GCDH (123605345).
Step 9: Crotonoyl-CoA <=> (S)-3-Hydroxybutanoyl-CoA. Reaction R03026 (ECHS1, EHHADH, HADHA), as in step 26 of module M00087.
Step 10: (S)-3-Hydroxybutanoyl-CoA <=> Acetoacetyl-CoA. Reaction R01975 (HADH, EHHADH), as in step 27 of module M00087.

Methionine salvage pathway (module M00034, complete in this genome)
Step 1: L-Methionine <=> S-Adenosyl-L-methionine. Orthophosphate + Diphosphate + S-Adenosyl-L-methionine <=> ATP + L-Methionine + H2O (R00177, EC 2.5.1.6). Catalysed by S-adenosylmethionine synthetase: MAT1A (123576680), MAT2A (123581051), MAT2B (123611073).
Step 2: S-Adenosyl-L-methionine <=> S-Adenosylmethioninamine. S-Adenosyl-L-methionine + H+ <=> S-Adenosylmethioninamine + CO2 (R00178, EC 4.1.1.50). Catalysed by S-adenosylmethionine decarboxylase: AMD1 (123608857).
Step 3: S-Adenosylmethioninamine <=> 5'-Methylthioadenosine. S-Adenosylmethioninamine + Putrescine <=> 5'-Methylthioadenosine + Spermidine (R01920, EC 2.5.1.16). Catalysed by spermidine synthase: SRM (123597176).
Step 4: 5'-Methylthioadenosine <=> 5-Methylthio-D-ribose. Reaction R01401. No gene is listed for this step.
Step 5: 5-Methylthio-D-ribose <=> S-Methyl-5-thio-D-ribose 1-phosphate. Reaction R04143. No gene is listed for this step.
- Alternative to steps 4-5: 5'-Methylthioadenosine <=> S-Methyl-5-thio-D-ribose 1-phosphate. 5'-Methylthioadenosine + Orthophosphate <=> Adenine + S-Methyl-5-thio-D-ribose 1-phosphate (R01402, EC 2.4.2.28). Catalysed by 5'-methylthioadenosine phosphorylase: MTAP (123592517); purine-nucleoside/S-methyl-5'-thioadenosine phosphorylase / adenosine deaminase: LACC1 (123597829).
Step 6: S-Methyl-5-thio-D-ribose 1-phosphate <=> S-Methyl-5-thio-D-ribulose 1-phosphate (R04420, EC 5.3.1.23). Catalysed by methylthioribose-1-phosphate isomerase: MRI1 (123605379).
Step 7: S-Methyl-5-thio-D-ribulose 1-phosphate <=> 2,3-Diketo-5-methylthiopentyl-1-phosphate. S-Methyl-5-thio-D-ribulose 1-phosphate <=> 2,3-Diketo-5-methylthiopentyl-1-phosphate + H2O (R07392, EC 4.2.1.109). Catalysed by methylthioribulose-1-phosphate dehydratase: APIP (123601583).
Step 8: 2,3-Diketo-5-methylthiopentyl-1-phosphate <=> 2-Hydroxy-3-keto-5-methylthiopentenyl-1-phosphate. Reaction R07393. No gene is listed for this step.
Step 9: 2-Hydroxy-3-keto-5-methylthiopentenyl-1-phosphate <=> 1,2-Dihydroxy-5-(methylthio)pent-1-en-3-one. Reaction R07394. No gene is listed for this step.
- Alternative to steps 8-9: 2,3-Diketo-5-methylthiopentyl-1-phosphate <=> 1,2-Dihydroxy-5-(methylthio)pent-1-en-3-one. 2,3-Diketo-5-methylthiopentyl-1-phosphate + H2O <=> 1,2-Dihydroxy-5-(methylthio)pent-1-en-3-one + Orthophosphate (R07395, EC 3.1.3.77). Catalysed by enolase-phosphatase E1: ENOPH1 (123595774).
Step 10: 1,2-Dihydroxy-5-(methylthio)pent-1-en-3-one <=> 4-Methylthio-2-oxobutanoic acid. 1,2-Dihydroxy-5-(methylthio)pent-1-en-3-one + Oxygen <=> 4-Methylthio-2-oxobutanoic acid + Formate (R07364, EC 1.13.11.54). Catalysed by 1,2-dihydroxy-3-keto-5-methylthiopentene dioxygenase: ADI1 (123581669).
Step 11: 4-Methylthio-2-oxobutanoic acid <=> L-Methionine. 4-Methylthio-2-oxobutanoic acid + L-Glutamate <=> L-Methionine + 2-Oxoglutarate (R07396, EC 2.6.1.5). Catalysed by tyrosine aminotransferase: TAT (123579412).

Leucine degradation, leucine => acetoacetate + acetyl-CoA (module M00036, complete in this genome)
Step 1: L-Leucine <=> 4-Methyl-2-oxopentanoate. L-Leucine + 2-Oxoglutarate <=> 4-Methyl-2-oxopentanoate + L-Glutamate (R01090, EC 2.6.1.42). Catalysed by branched-chain amino acid aminotransferase: BCAT2 (123578079), BCAT1 (123591731).
Step 2: 4-Methyl-2-oxopentanoate + Enzyme N6-(lipoyl)lysine => [Dihydrolipoyllysine-residue (2-methylpropanoyl)transferase] S-(3-methylbutanoyl)dihydrolipoyllysine. 4-Methyl-2-oxopentanoate + Thiamin diphosphate <=> 3-Methyl-1-hydroxybutyl-ThPP + CO2 (R07601, EC 1.2.4.4). Catalysed by 2-oxoisovalerate dehydrogenase E1 component subunit alpha: BCKDHA (123578889); 2-oxoisovalerate dehydrogenase E1 component subunit beta: BCKDHB (123608652). Then: 3-Methyl-1-hydroxybutyl-ThPP + Enzyme N6-(lipoyl)lysine <=> [Dihydrolipoyllysine-residue (2-methylpropanoyl)transferase] S-(3-methylbutanoyl)dihydrolipoyllysine + Thiamin diphosphate (R07602, EC 1.2.4.4). Catalysed by 2-oxoisovalerate dehydrogenase E1 component subunit alpha: BCKDHA; 2-oxoisovalerate dehydrogenase E1 component subunit beta: BCKDHB.
Step 3: [Dihydrolipoyllysine-residue (2-methylpropanoyl)transferase] S-(3-methylbutanoyl)dihydrolipoyllysine <=> 3-Methylbutanoyl-CoA + Enzyme N6-(dihydrolipoyl)lysine. 3-Methylbutanoyl-CoA + Enzyme N6-(dihydrolipoyl)lysine <=> CoA + [Dihydrolipoyllysine-residue (2-methylpropanoyl)transferase] S-(3-methylbutanoyl)dihydrolipoyllysine (R04097, EC 2.3.1.168). Catalysed by 2-oxoisovalerate dehydrogenase E2 component (dihydrolipoyl transacylase): DBT (123598318).
Step 4: Enzyme N6-(dihydrolipoyl)lysine <=> Enzyme N6-(lipoyl)lysine. Reaction R07618 (DLD), as in step 6 of module M00009.
Step 5: From the product of step 3: 3-Methylbutanoyl-CoA <=> 3-Methylcrotonyl-CoA. 3-Methylbutanoyl-CoA + FAD <=> 3-Methylcrotonyl-CoA + FADH2 (R04095, EC 1.3.8.7). Catalysed by acyl-CoA dehydrogenase: ACADM.
Step 6: 3-Methylcrotonyl-CoA <=> 3-Methylglutaconyl-CoA. ATP + 3-Methylcrotonyl-CoA + HCO3- <=> ADP + Orthophosphate + 3-Methylglutaconyl-CoA (R04138, EC 6.4.1.4). Catalysed by 3-methylcrotonyl-CoA carboxylase alpha subunit: MCCC1 (123611193); 3-methylcrotonyl-CoA carboxylase beta subunit: MCCC2 (123580978).
Step 7: 3-Methylglutaconyl-CoA <=> (S)-3-Hydroxy-3-methylglutaryl-CoA. (S)-3-Hydroxy-3-methylglutaryl-CoA <=> 3-Methylglutaconyl-CoA + H2O (R02085, EC 4.2.1.18). Catalysed by methylglutaconyl-CoA hydratase: AUH (123592529).
Step 8: (S)-3-Hydroxy-3-methylglutaryl-CoA <=> Acetoacetate. (S)-3-Hydroxy-3-methylglutaryl-CoA <=> Acetyl-CoA + Acetoacetate (R01360, EC 4.1.3.4). Catalysed by hydroxymethylglutaryl-CoA lyase: HMGCL (123599823), HMGCLL1 (123608537).

Gluconeogenesis, oxaloacetate => fructose-6P (module M00003, complete in this genome)
Step 1: Oxaloacetate <=> Phosphoenolpyruvate. GTP + Oxaloacetate <=> GDP + Phosphoenolpyruvate + CO2 (R00431, EC 4.1.1.32). Catalysed by phosphoenolpyruvate carboxykinase (GTP): PCK1 (123579948), PCK2 (123583427). Alternatively: ITP + Oxaloacetate <=> IDP + Phosphoenolpyruvate + CO2 (R00726, EC 4.1.1.32). Catalysed by phosphoenolpyruvate carboxykinase (GTP): PCK1, PCK2.
Step 2: Phosphoenolpyruvate <=> 2-Phospho-D-glycerate. Reaction R00658 (ENO2, ENO1, ENO3, ENO4), as in step 9 of module M00001.
Step 3: 2-Phospho-D-glycerate <=> 3-Phospho-D-glycerate. Reaction R01518 (PGAM1, 123598782, PGAM2, BPGM), as in step 8 of module M00001.
Step 4: 3-Phospho-D-glycerate <=> 3-Phospho-D-glyceroyl phosphate. Reaction R01512 (PGK1, PGK2), as in step 7 of module M00001.
Step 5: 3-Phospho-D-glyceroyl phosphate <=> D-Glyceraldehyde 3-phosphate. Reaction R01061 (123599585, GAPDHS), as in step 6 of module M00001.
Step 6: D-Glyceraldehyde 3-phosphate <=> Glycerone phosphate. Reaction R01015 (TPI1), as in step 5 of module M00001.
Step 7: Glycerone phosphate + D-Glyceraldehyde 3-phosphate <=> D-Fructose 1,6-bisphosphate. Reaction R01068 (ALDOA, ALDOB, ALDOC), as in step 4 of module M00001.
Step 8: D-Fructose 1,6-bisphosphate <=> D-Fructose 6-phosphate. D-Fructose 1,6-bisphosphate + H2O <=> D-Fructose 6-phosphate + Orthophosphate (R00762, EC 3.1.3.11). Catalysed by fructose-1,6-bisphosphatase I: FBP1 (123592515), FBP2 (123592903).

N-glycan biosynthesis, complex type (module M00075, complete in this genome)
Step 1: (GlcNAc)3 (Man)5 (Asn)1 <=> (GlcNAc)3 (Man)3 (Asn)1. G00013 + 2 H2O <=> G00014 + 2 alpha-D-Mannose (R05984, EC 3.2.1.114). Catalysed by alpha-mannosidase II: MAN2A2 (123584449), MAN2A1 (123609485).
Step 2: (GlcNAc)3 (Man)3 (Asn)1 <=> (GlcNAc)4 (Man)3 (Asn)1. UDP-N-acetyl-D-glucosamine + G00014 <=> UDP + G00015 (R05985, EC 2.4.1.143). Catalysed by alpha-1,6-mannosyl-glycoprotein beta-1,2-N-acetylglucosaminyltransferase: MGAT2 (123583792).
Step 3: (GlcNAc)4 (Man)3 (Asn)1 <=> (GlcNAc)5 (Man)3 (Asn)1. UDP-N-acetyl-D-glucosamine + G00015 <=> UDP + G00019 (R05986, EC 2.4.1.144). Catalysed by beta-1,4-mannosyl-glycoprotein beta-1,4-N-acetylglucosaminyltransferase: MGAT3 (123591498).
Step 4: From the product of step 2: (GlcNAc)4 (Man)3 (Asn)1 <=> (GlcNAc)5 (Man)3 (Asn)1. UDP-N-acetyl-D-glucosamine + G00015 <=> UDP + G00020 (R05987, EC 2.4.1.145). Catalysed by alpha-1,3-mannosylglycoprotein beta-1,4-N-acetylglucosaminyltransferase A/B: MGAT4A (123580677), MGAT4D (123592082), MGAT4B (123601422).
Step 5: (GlcNAc)5 (Man)3 (Asn)1 <=> (GlcNAc)6 (Man)3 (Asn)1. UDP-N-acetyl-D-glucosamine + G00020 <=> UDP + G00021 (R05991, EC 2.4.1.155). Catalysed by alpha-1,3(6)-mannosylglycoprotein beta-1,6-N-acetyl-glucosaminyltransferase: MGAT5 (123598849); mannosyl alpha-1,6-glycoprotein beta-1,6-N-acetyl-glucosaminyltransferase, isozyme B: MGAT5B (123604065).
Step 6: (GlcNAc)6 (Man)3 (Asn)1 <=> (GlcNAc)7 (Man)3 (Asn)1. UDP-N-acetyl-D-glucosamine + G00021 <=> UDP + G00022 (R05992, EC 2.4.1.201). Catalysed by alpha-1,3-mannosylglycoprotein beta-1,4-N-acetylglucosaminyltransferase C: MGAT4C (123592144).
Step 7: From the product of step 2: (GlcNAc)4 (Man)3 (Asn)1 <=> Core fucose. GDP-L-fucose + G00015 <=> GDP + Core fucose (R05988, EC 2.4.1.68). Catalysed by glycoprotein 6-alpha-L-fucosyltransferase: FUT8 (123583998).
Step 8: Core fucose <=> (Gal)2 (GlcNAc)4 (LFuc)1 (Man)3 (Asn)1. 2 UDP-D-galactose + Core fucose <=> 2 UDP + G00017 (R05989, EC 2.4.1.38). Catalysed by beta-1,4-galactosyltransferase 1: B4GALT1 (123593158); beta-1,4-galactosyltransferase 2: B4GALT2 (123597756); beta-1,4-galactosyltransferase 3: B4GALT3 (123586273).
Step 9: (Gal)2 (GlcNAc)4 (LFuc)1 (Man)3 (Asn)1 <=> DS 3. 2 CMP-N-acetylneuraminate + G00017 <=> 2 CMP + DS 3 (R05990, EC 2.4.3.1). Catalysed by beta-galactoside alpha-2,6-sialyltransferase (sialyltransferase 1): ST6GAL1 (123611120).

Adenine ribonucleotide degradation, AMP => Urate (module M00958, complete in this genome)
Step 1: AMP <=> IMP. AMP + H2O <=> IMP + Ammonia (R00181, EC 3.5.4.6). Catalysed by AMP deaminase: AMPD2 (123598394), AMPD1 (123598498), AMPD3 (123601366).
Step 2: IMP <=> Inosine. IMP + H2O <=> Inosine + Orthophosphate (R01126, EC 3.1.3.5). Catalysed by 5'-nucleotidase: NT5C2 (123577020), NT5DC4 (123581118), NT5C1B (123581519), NT5C1A (123599854), NT5M (123603129), NT5C (123604568); 5'-nucleotidase: NT5E (123608691).
Step 3: From the substrate of step 1: AMP <=> Adenosine. AMP + H2O <=> Adenosine + Orthophosphate (R00183, EC 3.1.3.5). Catalysed by 5'-nucleotidase: NT5C2, NT5DC4, NT5C1B, NT5C1A, NT5M, NT5C; 5'-nucleotidase: NT5E.
Step 4: Adenosine <=> Inosine. Adenosine + H2O <=> Inosine + Ammonia (R01560, EC 3.5.4.4). Catalysed by adenosine deaminase: ADA (123580161); purine-nucleoside/S-methyl-5'-thioadenosine phosphorylase / adenosine deaminase: LACC1; adenosine deaminase CECR1: ADA2 (123590457).
Step 5: Inosine <=> Hypoxanthine. Inosine + Orthophosphate <=> Hypoxanthine + alpha-D-Ribose 1-phosphate (R01863, EC 2.4.2.1). Catalysed by purine-nucleoside phosphorylase: PNP (123583267); purine-nucleoside/S-methyl-5'-thioadenosine phosphorylase / adenosine deaminase: LACC1.
Step 6: Hypoxanthine <=> Xanthine. Hypoxanthine + NAD+ + H2O <=> Xanthine + NADH + H+ (R01768, EC 1.17.1.4). Catalysed by xanthine dehydrogenase/oxidase: 123581275. Alternatively: Hypoxanthine + Oxygen + H2O <=> Xanthine + Hydrogen peroxide (R01769, EC 1.17.3.2). Catalysed by xanthine dehydrogenase/oxidase: 123581275.
